Cardiolipin Biosynthesis CL(18:1(9Z)/18:1(9Z)/22:5(7Z,10Z,13Z,16Z,19Z)/16:0) (SMP0094547, PW095568)

Organism: Rattus norvegicus
Category: Metabolic

Description
Cardiolipin (CL) is an important component of the inner mitochondrial membrane where it constitutes about 20% of the total lipid composition. It is essential for the optimal function of numerous enzymes that are involved in mitochondrial energy metabolism (Wikipedia). Cardiolipin biosynthesis occurs mainly in the mitochondria, but there also exists an alternative synthesis route for CDP-diacylglycerol that takes place in the endoplasmic reticulum. This second route may supplement this pathway. All membrane-localized enzymes are coloured dark green in the image. First, dihydroxyacetone phosphate (or glycerone phosphate) from glycolysis is used by the cytosolic enzyme glycerol-3-phosphate dehydrogenase [NAD(+)] to synthesize sn-glycerol 3-phosphate. Second, the mitochondrial outer membrane enzyme glycerol-3-phosphate acyltransferase esterifies an acyl-group to the sn-1 position of sn-glycerol 3-phosphate to form 1-acyl-sn-glycerol 3-phosphate (lysophosphatidic acid or LPA). Third, the enzyme 1-acyl-sn-glycerol-3-phosphate acyltransferase converts LPA into phosphatidic acid (PA or 1,2-diacyl-sn-glycerol 3-phosphate) by esterifying an acyl-group to the sn-2 position of the glycerol backbone. PA is then transferred to the inner mitochondrial membrane to continue cardiolipin synthesis. Fourth, magnesium-dependent phosphatidate cytidylyltransferase catalyzes the conversion of PA into CDP-diacylglycerol. Fifth, CDP-diacylglycerol--glycerol-3-phosphate 3-phosphatidyltransferase synthesizes phosphatidylglycerophosphate (PGP). Sixth, phosphatidylglycerophosphatase and protein-tyrosine phosphatase dephosphorylates PGP to form phosphatidylglycerol (PG). Last, cardiolipin synthase catalyzes the synthesis of cardiolipin by transferring a phosphatidyl group from a second CDP-diacylglycerol to PG. It requires a divalent metal cation cofactor.

Proteins
Phosphatidate cytidylyltransferase (Cds2, G3V8W2); Phosphatidylglycerophosphatase and protein-tyrosine phosphatase 1 (Ptpmt1, G3V7B6); CDP-diacylglycerol--glycerol-3-phosphate 3-phosphatidyltransferase (Pgs1, D4A5W8); Cardiolipin synthase (CMP-forming) (Crls1, Q5U2V5); Glycerol-3-phosphate dehydrogenase [NAD(+)] (Gpd1l, D3ZAP9); Glycerol-3-phosphate acyltransferase 2, mitochondrial (Gpat2, D3ZI76); 1-acylglycerol-3-phosphate O-acyltransferase 1

Metabolites
CDP-DG(18:1(9Z)/18:1(9Z)); CDP-DG(22:5(7Z,10Z,13Z,16Z,19Z)/16:0); CL(18:1(9Z)/18:1(9Z)/22:5(7Z,10Z,13Z,16Z,19Z)/16:0); Coenzyme A; Cytidine monophosphate; Cytidine triphosphate; Dihydroxyacetone phosphate; Glycerol 3-phosphate; Hydrogen Ion; LPA(18:1(9Z)/0:0); NAD; NADH; Oleoyl-CoA; PA(18:1(9Z)/18:1(9Z)); PG(18:1(9Z)/18:1(9Z)); PGP(18:1(9Z)/18:1(9Z)); Phosphate; Pyrophosphate; Water

Steps
1. NADH + Dihydroxyacetone phosphate + Hydrogen Ion => NAD + Glycerol 3-phosphate; catalysed by Glycerol-3-phosphate dehydrogenase [NAD(+)], cytoplasmic (Gpd1l)
2. Oleoyl-CoA + Glycerol 3-phosphate => Coenzyme A + LPA(18:1(9Z)/0:0); catalysed by Glycerol-3-phosphate acyltransferase 2, mitochondrial (Gpat2)
3. LPA(18:1(9Z)/0:0) + Oleoyl-CoA => Coenzyme A + PA(18:1(9Z)/18:1(9Z)); catalysed by 1-acylglycerol-3-phosphate O-acyltransferase 1
4. Transport: PA(18:1(9Z)/18:1(9Z)) [Mitochondrial Outer Membrane] => PA(18:1(9Z)/18:1(9Z)) [Mitochondrial Inner Membrane]
5. Cytidine triphosphate + PA(18:1(9Z)/18:1(9Z)) => CDP-DG(18:1(9Z)/18:1(9Z)) + Pyrophosphate; catalysed by Phosphatidate cytidylyltransferase (Cds2); EC 2.7.7.41
6. CDP-DG(18:1(9Z)/18:1(9Z)) + Glycerol 3-phosphate => Cytidine monophosphate + PGP(18:1(9Z)/18:1(9Z)); catalysed by CDP-diacylglycerol--glycerol-3-phosphate 3-phosphatidyltransferase (Pgs1); EC 2.7.8.5
7. Water + PGP(18:1(9Z)/18:1(9Z)) => PG(18:1(9Z)/18:1(9Z)) + Phosphate; catalysed by Phosphatidylglycerophosphatase and protein-tyrosine phosphatase 1 (Ptpmt1)
8. PG(18:1(9Z)/18:1(9Z)) + CDP-DG(22:5(7Z,10Z,13Z,16Z,19Z)/16:0) => Cytidine monophosphate + CL(18:1(9Z)/18:1(9Z)/22:5(7Z,10Z,13Z,16Z,19Z)/16:0); catalysed by Cardiolipin synthase (CMP-forming) (Crls1)

Linked pathways
Glycolysis via Dihydroxyacetone phosphate